# De Novo Triacylglycerol Biosynthesis TG(22:0/17:0/14:0) (SMP0104718, PW105759)

Organism: Rattus norvegicus
Category: Metabolic

## Description
A triglyceride (TG, triacylglycerol, TAG, or triacylglyceride) is an ester derived from glycerol and three fatty acids. Triglycerides are the main constituents of body fat in humans and other animals, as well as vegetable fat. They are also present in the blood to enable the bidirectional transference of adipose fat and blood glucose from the liver, and are a major component of human skin oils (Wikipedia). De novo biosynthesis of triglycerides is also known as the phosphatidic acid pathway, and it is mainly associated with the liver and adipose tissue. All membrane-localized enzymes are coloured dark green in the image. First, dihydroxyacetone phosphate (or glycerone phosphate) from glycolysis is used by the cytosolic enzyme glycerol-3-phosphate dehydrogenase [NAD(+)] to synthesize sn-glycerol 3-phosphate. Second, the mitochondrial outer membrane enzyme glycerol-3-phosphate acyltransferase esterifies an acyl-group to the sn-1 position of sn-glycerol 3-phosphate to form 1-acyl-sn-glycerol 3-phosphate (lysophosphatidic acid or LPA). The next three steps are localized to the endoplasmic reticulum membrane. The enzyme 1-acyl-sn-glycerol-3-phosphate acyltransferase converts LPA into phosphatidic acid (1,2-diacyl-sn-glycerol 3-phosphate) by esterifying an acyl-group to the sn-2 position of the glycerol backbone. Next, magnesium-dependent phosphatidate phosphatase catalyzes the conversion of phosphatidic acid into diacylglycerol. Last, the enzyme diacylglycerol O-acyltransferase synthesizes triacylglycerol from diacylglycerol and a fatty acyl-CoA.

## Reactions
1. NADH + Dihydroxyacetone phosphate + Hydrogen Ion => NAD + Glycerol 3-phosphate; catalysed by Glycerol-3-phosphate dehydrogenase [NAD(+)], cytoplasmic (Gpd1l)
2. Docosanoyl-CoA + Glycerol 3-phosphate => Coenzyme A + LPA(22:0/0:0); catalysed by Glycerol-3-phosphate acyltransferase 2, mitochondrial (Gpat2)
3. Transport: LPA(22:0/0:0) [Mitochondrial Outer Membrane] => LPA(22:0/0:0) [Endoplasmic Reticulum Membrane]
4. Heptadecanoyl-CoA + LPA(22:0/0:0) => Coenzyme A + PA(22:0/17:0); catalysed by 1-acylglycerol-3-phosphate O-acyltransferase 1
5. Water + PA(22:0/17:0) => Phosphate + DG(22:0/17:0/0:0); catalysed by Lipin 2
6. Tetradecanoyl-CoA + DG(22:0/17:0/0:0) => Coenzyme A + TG(22:0/17:0/14:0); catalysed by Diacylglycerol O-acyltransferase (Dgat1)

## Linked pathways
Glycolysis via Dihydroxyacetone phosphate

## Proteins
Glycerol-3-phosphate dehydrogenase [NAD(+)] (Gpd1l, D3ZAP9); Glycerol-3-phosphate acyltransferase 2, mitochondrial (Gpat2, D3ZI76); 1-acylglycerol-3-phosphate O-acyltransferase 1; Lipin 2; Diacylglycerol O-acyltransferase 1 (Dgat1, Q9ERM3)

## Metabolites
Coenzyme A; DG(22:0/17:0/0:0); Dihydroxyacetone phosphate; Docosanoyl-CoA; Glycerol 3-phosphate; Heptadecanoyl-CoA; Hydrogen Ion; LPA(22:0/0:0); NAD; NADH; PA(22:0/17:0); Phosphate; TG(22:0/17:0/14:0); Tetradecanoyl-CoA; Water